Pathway: Phosphonate and phosphinate metabolism - Mesorhizobium sp. AaZ16
KEGG pathway meaa00440
Organism: Mesorhizobium sp. AaZ16 (Prokaryotes > Bacteria > Alphaproteobacteria > Mesorhizobium)
Projected from a reference pathway through KEGG orthologs, so not all of it need apply to this organism.
Class: Metabolism > Metabolism of other amino acids

## Reactions
  Methylphosphonate => alpha-D-Ribose 1-methylphosphonate 5-triphosphate. ATP + Methylphosphonate <=> alpha-D-Ribose 1-methylphosphonate 5-triphosphate + Adenine (R10185, EC 2.7.8.37). Catalysed by alpha-D-ribose 1-methylphosphonate 5-triphosphate synthase subunit PhnL: phnL (ACG873_04230); alpha-D-ribose 1-methylphosphonate 5-triphosphate synthase subunit PhnI: ACG873_04245; alpha-D-ribose 1-methylphosphonate 5-triphosphate synthase subunit PhnH: phnH (ACG873_04250); alpha-D-ribose 1-methylphosphonate 5-triphosphate synthase subunit PhnG: phnG (ACG873_04255).
  alpha-D-Ribose 1-methylphosphonate 5-triphosphate => alpha-D-Ribose 1-methylphosphonate 5-phosphate. alpha-D-Ribose 1-methylphosphonate 5-triphosphate + H2O <=> alpha-D-Ribose 1-methylphosphonate 5-phosphate + Diphosphate (R10186, EC 3.6.1.63). Catalysed by alpha-D-ribose 1-methylphosphonate 5-triphosphate diphosphatase: ACG873_26720.
  alpha-D-Ribose 1-methylphosphonate 5-phosphate => Methane + alpha-D-Ribose 1,2-cyclic phosphate 5-phosphate. alpha-D-Ribose 1-methylphosphonate 5-phosphate + S-Adenosyl-L-methionine + Reduced acceptor <=> alpha-D-Ribose 1,2-cyclic phosphate 5-phosphate + Methane + L-Methionine + 5'-Deoxyadenosine + Acceptor (R10204, EC 4.7.1.1). Catalysed by alpha-D-ribose 1-methylphosphonate 5-phosphate C-P lyase: ACG873_04240.
  alpha-D-Ribose 1,2-cyclic phosphate 5-phosphate => D-Ribose 1,5-bisphosphate. alpha-D-Ribose 1,2-cyclic phosphate 5-phosphate + H2O <=> D-Ribose 1,5-bisphosphate (R10205, EC 3.1.4.55). Catalysed by phosphoribosyl 1,2-cyclic phosphate phosphodiesterase: ACG873_09525.
